AGORA2 Campylobacter coli 2548: Miscellaneous
Organism: Campylobacter coli 2548
10 reactions and 13 genes.

reaction | equation | compartment | EC | gene rule | PMID
ADP:alpha-D-aldose-1-phosphate adenylyltransferase | ADP + beta-L-Aldose 1-phosphate <-> ADP-aldose + phosphate | cytosol | - | WP_002779528.1 | -
Amide hydrolase | Amide + H2O <-> R total + Ammonium | cytosol | - | CCO105_RS01800 | -
cyclic 2,3-diphosphoglycerate synthase | 2,3-bisphosphonato-D-glycerate(5-) + ATP + H+ <-> ADP + Cyclic 2,3-bisphospho-D-glycerate + phosphate | cytosol | - | CCO105_RS01715 | -
Carboxylic Acid Dissociation | CO2 + H2O <-> H+ + Bicarbonate | cytosol | 4.2.1.1 | CCO105_RS06495 or FOC43_RS06325 | -
Aminoacyl-tRNA Aminoacylhydrolase | N-Substituted-Aminoacyl-tRNA + H2O -> N-Substituted-Amino-Acid + tRNA | cytosol | 3.1.1.29 | CCO105_RS02500 | -
alcohol:NAD+ oxidoreductase | 2-Hydroxymethylnaphthalene + NAD+ <-> 2-Naphthaldehyde + H+ + NADH | cytosol | - | WP_002788731.1 or CCO105_RS06105 | -
alcohol:NAD+ oxidoreductase | 1-Hydroxymethylnaphthalene + NAD+ <-> 1-Naphthaldehyde + H+ + NADH | cytosol | - | WP_002788731.1 or CCO105_RS06105 | -
primary_alcohol:NAD+ oxidoreductase | Primary alcohol + NAD+ <-> Aldehyde + H+ + NADH | cytosol | - | CCO105_RS06105 or WP_002788731.1 | -
Peroxidase (Multiple Substrates) | Hydrogen peroxide + methanol -> formaldehyde + 2 H2O | cytosol | 1.11.1.21, 1.11.1.6, 1.11.1.7 | (CCO105_RS06160 or FOC43_RS08420 or FOC43_RS00655 or CCO105_RS05300) or FOC43_RS05790 | -
Secondary_alcohol:NAD+ oxidoreductase | Secondary alcohol + NAD+ <-> H+ + Ketone + NADH | cytosol | - | WP_002788731.1 or CCO105_RS06105 | -

Genes: WP_002779528.1, CCO105_RS01800, CCO105_RS01715, CCO105_RS06495, FOC43_RS06325, CCO105_RS02500, WP_002788731.1, CCO105_RS06105, CCO105_RS06160, FOC43_RS08420, FOC43_RS00655, CCO105_RS05300, FOC43_RS05790